2014_05_23_models_and_deads (marichards/methanococcus): Exchange and demand reactions
Organism: an organism or community that the file does not name
45 reactions.

Boundary reactions, extracellular space, both ways: Mg; Phosphate; H; K; Nitrate; Na; BET; Fe2; Cl-; Cytosine; Sulfate; Uracil; Co2; Thiamin; Urea; fe3; H2O; CO2; Zn2; ddca; Nicotinamide_ribonucleotide; Folate; Cu2; Spermine; Mn2; Ca2; Dephospho-CoA; octadecenoate; Cobinamide; Oxidized_glutathione; NH3; Acetate.
Boundary reactions, extracellular space, leaves the system: L-Proline; Taurine; HYXN; Formate; Menaquinone_7; Octadecanoate (n-C18:0); Myristic_acid.
Boundary reactions, extracellular space, closed by default: L-Glutamine; O2.
Boundary reactions, cytosol, both ways: glycogenn-1.
Boundary reactions, cytosol, leaves the system: Biomass; EX_Methane.
Boundary reactions, cytosol, enters the system: H2.